One subsystem of Path2Models BMID000000142709, a genome-scale metabolic model of Methylophaga sp. (strain JAM7): 5 reactions and 4 genes.
The model assigns no subsystems; reactions are grouped by the KEGG pathway of their KEGG reaction, so a group may be only a fragment of its pathway. Arrows are two-way because the pipeline did not curate directions.

1. Succinate-semialdehyde:NAD+ oxidoreductase, EC 1.2.1.16, 1.2.1.24
   2 H(+) + NADH(2-) + succinate(2-) <-> 4-oxobutanoate + H2O + NAD(+)  (intracellular)
   Genes: Q7C_664

2. Succinate-semialdehyde:NADP+ oxidoreductase, EC 1.2.1.16, 1.2.1.79
   2 H(+) + succinate(2-) + NADPH <-> 4-oxobutanoate + H2O + NADP(+)  (intracellular)
   Genes: Q7C_664

3. L-tyrosine:2-oxoglutarate aminotransferase, EC 2.6.1.1, 2.6.1.5, 2.6.1.57, 2.6.1.9
   2-oxoglutarate + L-tyrosine zwitterion <-> 3-(4-hydroxyphenyl)pyruvate + L-glutamate  (intracellular)
   Genes: Q7C_362 or Q7C_1637 or Q7C_466

4. L-Tyrosine:oxygen oxidoreductase (deaminating), EC 1.4.3.2
   H(+) + H2O + dioxygen + L-tyrosine zwitterion <-> H(+) + NH4(+) + 3-(4-hydroxyphenyl)pyruvate + hydrogen peroxide  (intracellular)
   Genes: Q7C_1637 or Q7C_362 or Q7C_466

5. L-tyrosine:pyruvate aminotransferase, EC 2.6.1.58
   pyruvate + L-tyrosine zwitterion <-> 3-(4-hydroxyphenyl)pyruvate + L-alanine zwitterion  (intracellular)
   Genes: Q7C_1637 or Q7C_362 or Q7C_466

Genes: Q7C_664, Q7C_362, Q7C_1637, Q7C_466

Subsystem: Tyrosine metabolism